JB_bin_3_pep (JianfengLiu1/Biohydrogen_GEMs_iMeta): Cofactor and Prosthetic Group Biosynthesis
Organism: an organism or community that the file does not name
61 reactions and 32 genes.
The model file names no subsystems; reactions are grouped by the subsystem or pathway that their identifiers have in BiGG, VMH, KEGG or MetaCyc, so a group may be only a fragment of its pathway.

1. 4-aminobenzoate synthase (ADCL), EC 4.1.3.38
   4-amino-4-deoxychorismate -> 4-Aminobenzoate + H+ + Pyruvate  (cytosol)
   Genes: JB_bin_3_GM002183

2. Dihydropteroate synthase (DHPS2), EC 2.5.1.15
   4-Aminobenzoate + 6-hydroxymethyl-dihydropterin pyrophosphate -> Dihydropteroate + Diphosphate  (cytosol)
   Genes: JB_bin_3_GM001535

3. Dihydrofolate synthase (DHFS), EC 6.3.2.12, 6.3.2.17
   ATP + Dihydropteroate + L-Glutamate -> ADP + 7,8-Dihydrofolate + H+ + Phosphate  (cytosol)
   Genes: JB_bin_3_GM000611

4. Dihydrofolate reductase (DHFR), EC 1.5.1.3
   7,8-Dihydrofolate + H+ + NADPH <-> NADP+ + 5,6,7,8-Tetrahydrofolate  (cytosol)
   Genes: JB_bin_3_GM000594

5. 1-deoxy-D-xylulose 5-phosphate synthase (DXPS), EC 2.2.1.7
   Glyceraldehyde 3-phosphate + H+ + Pyruvate -> CO2 + 1-deoxy-D-xylulose 5-phosphate  (cytosol)
   Genes: JB_bin_3_GM001499 or JB_bin_3_GM001500

6. 1-deoxy-D-xylulose reductoisomerase (DXPRIi), EC 1.1.1.267
   1-deoxy-D-xylulose 5-phosphate + H+ + NADPH -> 2-C-methyl-D-erythritol 4-phosphate + NADP+  (cytosol)
   Genes: JB_bin_3_GM000823

7. 2-C-methyl-D-erythritol 4-phosphate cytidylyltransferase (MEPCT), EC 2.7.7.60
   2-C-methyl-D-erythritol 4-phosphate + CTP + H+ -> 4-(cytidine 5'-diphospho)-2-C-methyl-D-erythritol + Diphosphate  (cytosol)
   Genes: JB_bin_3_GM000353

8. 4-(cytidine 5'-diphospho)-2-C-methyl-D-erythritol kinase (CDPMEK), EC 2.7.1.148
   4-(cytidine 5'-diphospho)-2-C-methyl-D-erythritol + ATP -> 2-phospho-4-(cytidine 5'-diphospho)-2-C-methyl-D-erythritol + ADP + H+  (cytosol)
   Genes: JB_bin_3_GM001862

9. 2-C-methyl-D-erythritol 2,4-cyclodiphosphate synthase (MECDPS), EC 4.6.1.12
   2-phospho-4-(cytidine 5'-diphospho)-2-C-methyl-D-erythritol -> 2-C-methyl-D-erythritol 2,4-cyclodiphosphate + CMP  (cytosol)
   Genes: JB_bin_3_GM000354

10. 2C-methyl-D-erythritol 2,4 cyclodiphosphate dehydratase (MECDPDH2)
   2-C-methyl-D-erythritol 2,4-cyclodiphosphate + NADH -> 1-hydroxy-2-methyl-2-(E)-butenyl 4-diphosphate + H2O + NAD+  (cytosol)
   Genes: JB_bin_3_GM000825

11. 1-hydroxy-2-methyl-2-(E)-butenyl 4-diphosphate reductase (dmpp) (DMPPS), EC 1.17.1.2
   1-hydroxy-2-methyl-2-(E)-butenyl 4-diphosphate + H+ + NADH -> Dimethylallyl diphosphate + H2O + NAD+  (cytosol)
   Genes: JB_bin_3_GM001882 or JB_bin_3_GM001883

12. Dimethylallyltranstransferase (DMATT), EC 2.5.1.1
   Dimethylallyl diphosphate + Isopentenyl diphosphate -> Geranyl diphosphate + Diphosphate  (cytosol)
   Genes: JB_bin_3_GM001498

13. Geranyltranstransferase (GRTT), EC 2.5.1.10
   Geranyl diphosphate + Isopentenyl diphosphate -> Farnesyl diphosphate + Diphosphate  (cytosol)
   Genes: JB_bin_3_GM001498

14. Octaprenyl pyrophosphate synthase (OCTDPS), EC 2.5.1.90
   Farnesyl diphosphate + 5 Isopentenyl diphosphate -> All-trans-Octaprenyl diphosphate + 5 Diphosphate  (cytosol)

15. 1,4-dihydroxy-2-naphthoate octaprenyltransferase (DHNAOT4), EC 2.5.1.74
   1,4-Dihydroxy-2-naphthoate + H+ + All-trans-Octaprenyl diphosphate -> 2-Demethylmenaquinol 8 + CO2 + Diphosphate  (cytosol)

16. Undecaprenyl diphosphate synthase (UDCPDPS), EC 2.5.1.31
   Farnesyl diphosphate + 8 Isopentenyl diphosphate + H+ -> 8 Diphosphate + Undecaprenyl diphosphate  (cytosol)
   Genes: JB_bin_3_GM000821

17. 1-hydroxy-2-methyl-2-(E)-butenyl 4-diphosphate reductase (ipdp) (IPDPS), EC 1.17.1.2
   1-hydroxy-2-methyl-2-(E)-butenyl 4-diphosphate + H+ + NADH -> H2O + Isopentenyl diphosphate + NAD+  (cytosol)
   Genes: JB_bin_3_GM001882 or JB_bin_3_GM001883

18. L-aspartate oxidase (ASPO5), EC 1.5.99
   L-Aspartate + Fumarate -> H+ + Iminoaspartate + Succinate  (cytosol)
   Genes: JB_bin_3_GM002008

19. Quinolinate synthase (QULNS), EC 2.5.1.72
   Dihydroxyacetone phosphate + Iminoaspartate -> 2 H2O + Phosphate + Quinolinate  (cytosol)
   Genes: JB_bin_3_GM000101

20. Nicotinate-nucleotide diphosphorylase (carboxylating) (NNDPR), EC 2.4.2.19
   2 H+ + 5-Phospho-alpha-D-ribose 1-diphosphate + Quinolinate -> CO2 + Nicotinate D-ribonucleotide + Diphosphate  (cytosol)
   Genes: JB_bin_3_GM002009

21. L-aspartate oxidase (ASPO6), EC 1.4.3.16
   L-Aspartate + O2 -> Hydrogen peroxide + H+ + Iminoaspartate  (cytosol)
   Genes: JB_bin_3_GM002008

22. Dihydroneopterin aldolase reversible (DHNPA2r), EC 4.1.2.25
   Dihydroneopterin <-> 6-hydroxymethyl dihydropterin + Glycolaldehyde  (cytosol)

23. 6-hydroxymethyl-dihydropterin pyrophosphokinase (HPPK2), EC 2.7.6.3
   6-hydroxymethyl dihydropterin + ATP -> 6-hydroxymethyl-dihydropterin pyrophosphate + AMP + H+  (cytosol)
   Genes: JB_bin_3_GM001537

24. GDP diphosphokinase (GDPDPK), EC 2.7.6.5
   ATP + GDP -> AMP + H+ + Guanosine 3',5'-bis(diphosphate)  (cytosol)
   Genes: JB_bin_3_GM000172

25. Guanosine-3',5'-bis(diphosphate) 3'-diphosphatase (PPGPPDP), EC 3.1.7.2
   H2O + Guanosine 3',5'-bis(diphosphate) -> GDP + Diphosphate  (cytosol)
   Genes: JB_bin_3_GM000172

26. GTP cyclohydrolase I (GTPCI), EC 3.5.4.16
   GTP + H2O -> 2-Amino-4-hydroxy-6-(erythro-1,2,3-trihydroxypropyl)dihydropteridine triphosphate + Formate + H+  (cytosol)
   Genes: JB_bin_3_GM001534

27. GTP diphosphokinase (GTPDPK), EC 2.7.6.5
   ATP + GTP -> AMP + Guanosine 3'-diphosphate 5'-triphosphate + H+  (cytosol)
   Genes: JB_bin_3_GM000172

28. Guanosine 3'-diphosphate 5'-triphosphate 3'-diphosphatase (GDPTPDP), EC 3.1.7.2
   Guanosine 3'-diphosphate 5'-triphosphate + H2O -> GTP + Diphosphate  (cytosol)

29. L threonine kinase (LTHRK), EC 2.7.1.177
   ATP + L-Threonine -> ADP + H+ + L-Threonine O-3-phosphate  (cytosol)
   Genes: JB_bin_3_GM001802

30. NAD kinase (NADK), EC 2.7.1.23
   ATP + NAD+ -> ADP + H+ + NADP+  (cytosol)
   Genes: JB_bin_3_GM001503

31. NAD synthase (nh3) (NADS1), EC 6.3.1.5, 6.3.5.1
   ATP + Deamino-NAD+ + Ammonium -> AMP + H+ + NAD+ + Diphosphate  (cytosol)
   Genes: JB_bin_3_GM000468

32. Nicotinamide-nucleotide adenylyltransferase (NMNAT), EC 2.7.7.1, 2.7.7.18
   ATP + H+ + NMN -> NAD+ + Diphosphate  (cytosol)
   Genes: JB_bin_3_GM001619

33. Nicotinamide-nucleotide amidase (NMNDA), EC 3.5.1.42
   H2O + NMN -> Ammonium + Nicotinate D-ribonucleotide  (cytosol)
   Genes: JB_bin_3_GM001458

34. Naphthoate synthase (NPHS), EC 4.1.3.36
   O-Succinylbenzoyl-CoA -> CoA + 1,4-Dihydroxy-2-naphthoate  (cytosol)

35. Pyridoxamine kinase (PYDAMK), EC 2.7.1.35
   ATP + Pyridoxamine -> ADP + H+ + Pyridoxamine 5'-phosphate  (cytosol)
   Genes: JB_bin_3_GM002234

36. Pyridoxal 5-phosphate synthase (PYDXS), EC 4.3.3.6
   Glyceraldehyde 3-phosphate + L-Glutamine + D-Ribulose 5-phosphate <-> L-Glutamate + 3 H2O + H+ + Phosphate + Pyridoxal 5'-phosphate  (cytosol)

37. D-alanine transaminase (ALATA_D2)
   D-Alanine + Pyridoxal 5'-phosphate -> Pyridoxamine 5'-phosphate + Pyruvate  (cytosol)
   Genes: JB_bin_3_GM000888

38. Alanine transaminase (ALATA_L2)
   L-Alanine + Pyridoxal 5'-phosphate -> Pyridoxamine 5'-phosphate + Pyruvate  (cytosol)
   Genes: JB_bin_3_GM000888

39. Pyridoxal 5-phosphate phosphatase (PYDXPP), EC 3.1.3.74
   H2O + Pyridoxal 5'-phosphate -> Phosphate + Pyridoxal  (cytosol)
   Genes: JB_bin_3_GM000693

40. Thiamine kinase (TMK), EC 2.7.1.89
   ATP + Thiamin -> ADP + H+ + Thiamin monophosphate  (cytosol)
   Genes: JB_bin_3_GM002188

41. Thiamine-phosphate kinase (TMPK), EC 2.7.4.16
   ATP + Thiamin monophosphate -> ADP + Thiamine diphosphate  (cytosol)

42. 3-methyl-2-oxobutanoate hydroxymethyltransferase (MOHMT), EC 2.1.2.11
   3-Methyl-2-oxobutanoate + H2O + 5,10-Methylenetetrahydrofolate -> 2-Dehydropantoate + 5,6,7,8-Tetrahydrofolate  (cytosol)

43. 2-dehydropantoate 2-reductase (DPR), EC 1.1.1.169
   2-Dehydropantoate + H+ + NADPH -> (R)-Pantoate + NADP+  (cytosol)

44. Phosphopantothenoylcysteine decarboxylase (PPCDC), EC 4.1.1.36
   N-((R)-4-Phosphopantothenoyl)-L-cysteine + H+ -> Pantetheine 4'-phosphate + CO2  (cytosol)

45. 4-amino-2-methyl-5-phosphomethylpyrimidine synthetase (AMPMS)
   5-amino-1-(5-phospho-D-ribosyl)imidazole + H2O -> 4-Amino-2-methyl-5-phosphomethylpyrimidine + 2 Formate + 4 H+  (cytosol)

46. Phosphomethylpyrimidine kinase (PMPK), EC 2.7.4.7
   4-Amino-2-methyl-5-phosphomethylpyrimidine + ATP -> 2-Methyl-4-amino-5-hydroxymethylpyrimidine diphosphate + ADP  (cytosol)

47. Thiamine-phosphate diphosphorylase (TMPPP), EC 2.5.1.3
   2-Methyl-4-amino-5-hydroxymethylpyrimidine diphosphate + 4-Methyl-5-(2-phosphoethyl)-thiazole + H+ -> Diphosphate + Thiamin monophosphate  (cytosol)

48. Aspartate 1-decarboxylase (ASP1DC), EC 4.1.1.11, 4.1.1.15
   L-Aspartate + H+ -> Beta-Alanine + CO2  (cytosol)

49. Chorismate pyruvate lyase (CHRPL), EC 4.1.3.40
   Chorismate -> 4-Hydroxybenzoate + Pyruvate  (cytosol)

50. 3,4-Dihydroxy-2-butanone-4-phosphate synthase (DB4PS), EC 4.1.99.12
   D-Ribulose 5-phosphate -> 3,4-dihydroxy-2-butanone 4-phosphate + Formate  (cytosol)

51. Riboflavin synthase (RBFSa), EC 2.5.1.78, 2.5.1.9
   4-(1-D-Ribitylamino)-5-aminouracil + 3,4-dihydroxy-2-butanone 4-phosphate -> 6,7-Dimethyl-8-(1-D-ribityl)lumazine + 2 H2O + Phosphate  (cytosol)

52. Riboflavin synthase (RBFSb), EC 2.5.1.9
   2 6,7-Dimethyl-8-(1-D-ribityl)lumazine -> 4-(1-D-Ribitylamino)-5-aminouracil + Riboflavin C17H20N4O6  (cytosol)

53. Riboflavin kinase (RBFK), EC 2.7.1.26
   ATP + Riboflavin C17H20N4O6 -> ADP + FMN C17H19N4O9P + H+  (cytosol)
   Genes: JB_bin_3_GM002079

54. FMN adenylyltransferase (FMNAT), EC 2.7.7.2
   ATP + FMN C17H19N4O9P + H+ -> FAD + Diphosphate  (cytosol)
   Genes: JB_bin_3_GM002079

55. GTP cyclohydrolase II (25drapp) (GTPCII2), EC 3.5.4.25
   GTP + 3 H2O -> 2,5-Diamino-6-(ribosylamino)-4-(3H)-pyrimidinone 5'-phosphate + Formate + 2 H+ + Diphosphate  (cytosol)

56. Diaminohydroxyphosphoribosylaminopryrimidine deaminase (25drapp) (DHPPDA2), EC 3.5.4.26
   2,5-Diamino-6-(ribosylamino)-4-(3H)-pyrimidinone 5'-phosphate + H2O + H+ -> 5-Amino-6-(5'-phosphoribosylamino)uracil + Ammonium  (cytosol)

57. 5-amino-6-(5-phosphoribosylamino)uracil reductase (APRAUR), EC 1.1.1.193
   5-Amino-6-(5'-phosphoribosylamino)uracil + H+ + NADPH -> 5-Amino-6-(5'-phosphoribitylamino)uracil + NADP+  (cytosol)

58. Pyrimidine phosphatase (PMDPHT), EC 3.1.3.-, 3.1.3.104
   5-Amino-6-(5'-phosphoribitylamino)uracil + H2O -> 4-(1-D-Ribitylamino)-5-aminouracil + Phosphate  (cytosol)

59. Pyridoxine 5'-phosphate oxidase (anaerboic (PDX5PO2)
   NAD+ + Pyridoxine 5'-phosphate -> H+ + NADH + Pyridoxal 5'-phosphate  (cytosol)

60. 4-Hydroxy-L-threonine kinase (4HTHRK), EC 2.7.1
   4-Hydroxy-L-threonine + ATP -> ADP + H+ + O-Phospho-4-hydroxy-L-threonine  (cytosol)

61. 4-Hydroxy-L-threonine synthase (4HTHRS), EC 4.2.3.1
   H2O + O-Phospho-4-hydroxy-L-threonine -> 4-Hydroxy-L-threonine + Phosphate  (cytosol)
   Genes: JB_bin_3_GM001527